Pathway: Lipopolysaccharide biosynthesis - Yersinia enterocolitica WA
KEGG pathway yew00540
Organism: Yersinia enterocolitica WA (Prokaryotes > Bacteria > Enterobacteria > Yersinia)
Genes are placed on KEGG's reference pathway by orthology. The organism may not use every step.
Class: Metabolism > Glycan biosynthesis and metabolism

Lipopolysaccharide (LPS) is the major component of the outer membrane of Gram-negative bacteria consisting of three domains: a hydrophobic anchor called lipid A, a non-repeating core oligosaccharide (OS) and a repetitive glycan polymer called O-antigen or O-polysaccharide (O-PS). The enzymes for the biosynthesis of lipid A are well conserved among Gram-negative bacterial species. The core OS connecting lipid A with O-antigen is divided into inner and outer parts. Five core types, K-12 and R1-R4, are identified in Escherichia coli, with the common inner part composed of Kdo (ketodeoxyoctulosonic acid) and Hep (heptose) residues and the outer part made of various sugar residues. O-antigen is the most variable part used for serotyping of pathogenic Escherichia coli, where about 170 types are known. All three domains are involved in toxicity, pathogenicity, antimicrobial resistance and other activities.

KDO2-lipid A biosynthesis, Raetz pathway, LpxL-LpxM type (module M00060, complete in this genome):
1. UDP-N-acetyl-alpha-D-glucosamine => UDP-3-O-(3-hydroxytetradecanoyl)-N-acetylglucosamine. (3R)-3-Hydroxytetradecanoyl-[acyl-carrier protein] + UDP-N-acetyl-alpha-D-glucosamine <=> Acyl-carrier protein + UDP-3-O-(3-hydroxytetradecanoyl)-N-acetylglucosamine (R04567, EC 2.3.1.129). Catalysed by UDP-N-acetylglucosamine acyltransferase: lpxA (CH47_1712), lpxA (CH47_271).
2. UDP-3-O-(3-hydroxytetradecanoyl)-N-acetylglucosamine => UDP-3-O-(3-hydroxytetradecanoyl)-D-glucosamine. UDP-3-O-(3-hydroxytetradecanoyl)-N-acetylglucosamine + H2O <=> UDP-3-O-(3-hydroxytetradecanoyl)-D-glucosamine + Acetate (R04587, EC 3.5.1.108). Catalysed by UDP-3-O-[3-hydroxymyristoyl] N-acetylglucosamine deacetylase: lpxC (CH47_2803).
3. UDP-3-O-(3-hydroxytetradecanoyl)-D-glucosamine => UDP-2,3-bis(3-hydroxytetradecanoyl)glucosamine. UDP-3-O-(3-hydroxytetradecanoyl)-D-glucosamine + (3R)-3-Hydroxytetradecanoyl-[acyl-carrier protein] <=> UDP-2,3-bis(3-hydroxytetradecanoyl)glucosamine + Acyl-carrier protein (R04550, EC 2.3.1.191). Catalysed by UDP-3-O-[3-hydroxymyristoyl] glucosamine N-acyltransferase: lpxD (CH47_269).
4. UDP-2,3-bis(3-hydroxytetradecanoyl)glucosamine => Lipid X. UDP-2,3-bis(3-hydroxytetradecanoyl)glucosamine + H2O <=> UMP + Lipid X (R04549, EC 3.6.1.54). Catalysed by UDP-2,3-diacylglucosamine hydrolase: lpxH (CH47_2426).
5. UDP-2,3-bis(3-hydroxytetradecanoyl)glucosamine + Lipid X => Lipid A disaccharide. UDP-2,3-bis(3-hydroxytetradecanoyl)glucosamine + Lipid X <=> UDP + Lipid A disaccharide (R04606, EC 2.4.1.182). Catalysed by lipid-A-disaccharide synthase: lpxB (CH47_272).
6. Lipid A disaccharide => 2,3,2'3'-Tetrakis(3-hydroxytetradecanoyl)-D-glucosaminyl-1,6-beta-D-glucosamine 1,4'-bisphosphate. ATP + Lipid A disaccharide <=> ADP + 2,3,2'3'-Tetrakis(3-hydroxytetradecanoyl)-D-glucosaminyl-1,6-beta-D-glucosamine 1,4'-bisphosphate (R04657, EC 2.7.1.130). Catalysed by tetraacyldisaccharide 4'-kinase: lpxK (CH47_993).
7. 2,3,2'3'-Tetrakis(3-hydroxytetradecanoyl)-D-glucosaminyl-1,6-beta-D-glucosamine 1,4'-bisphosphate => 3-Deoxy-D-manno-octulosonyl-lipid IV(A). 2,3,2'3'-Tetrakis(3-hydroxytetradecanoyl)-D-glucosaminyl-1,6-beta-D-glucosamine 1,4'-bisphosphate + CMP-3-deoxy-D-manno-octulosonate <=> 3-Deoxy-D-manno-octulosonyl-lipid IV(A) + CMP (R04658, EC 2.4.99.12). Catalysed by 3-deoxy-D-manno-octulosonic-acid transferase: CH47_3427.
8. 3-Deoxy-D-manno-octulosonyl-lipid IV(A) => KDO2-lipid IVA. 3-Deoxy-D-manno-octulosonyl-lipid IV(A) + CMP-3-deoxy-D-manno-octulosonate <=> KDO2-lipid IVA + CMP (R05074, EC 2.4.99.13). Catalysed by 3-deoxy-D-manno-octulosonic-acid transferase: CH47_3427.
9. KDO2-lipid IVA => Lauroyl-KDO2-lipid IV(A). Dodecanoyl-[acyl-carrier protein] + KDO2-lipid IVA <=> Lauroyl-KDO2-lipid IV(A) + Acyl-carrier protein (R05146, EC 2.3.1.241). Catalysed by Kdo2-lipid IVA lauroyltransferase/acyltransferase: htrB (CH47_1058).
10. Lauroyl-KDO2-lipid IV(A) => KDO2-lipid A. Tetradecanoyl-[acp] + Lauroyl-KDO2-lipid IV(A) <=> KDO2-lipid A + Acyl-carrier protein (R05075, EC 2.3.1.243). Catalysed by lauroyl-Kdo2-lipid IVA myristoyltransferase: msbB (CH47_1739).

Further reactions:
1-Dephospho-KDO2-lipid A => 1-PEtN-KDO2-lipid A. Phosphatidylethanolamine + 1-Dephospho-KDO2-lipid A <=> Diacylglycerol + 1-PEtN-KDO2-lipid A (R12202, EC 2.7.8.43). Catalysed by lipid A ethanolaminephosphotransferase: eptA (CH47_1582).
4'-Dephosphorylated 1-PEtN-KDO-lipid A => H. pylori KDO-lipid A. 4'-Dephosphorylated 1-PEtN-KDO-lipid A + H2O <=> H. pylori KDO-lipid A + (R)-3-(Tetradecanoyloxy)hexadecanoic acid (R12204, EC 3.1.1.-). Catalysed by lipid A 3-O-deacylase: CH47_2405.
Undecaprenyl phosphate alpha-L-Ara4N + 2,3,2'3'-Tetrakis(3-hydroxytetradecanoyl)-D-glucosaminyl-1,6-beta-D-glucosamine 1,4'-bisphosphate => Lipid IIA. Undecaprenyl phosphate alpha-L-Ara4N + 2,3,2'3'-Tetrakis(3-hydroxytetradecanoyl)-D-glucosaminyl-1,6-beta-D-glucosamine 1,4'-bisphosphate <=> Lipid IIA + di-trans,poly-cis-Undecaprenyl phosphate (R09773, EC 2.4.2.43). Catalysed by 4-amino-4-deoxy-L-arabinose transferase: CH47_1623.
Lipid IIA => Lipid IIB. Palmitoylphosphatidylcholine + Lipid IIA <=> 2-Acyl-sn-glycero-3-phosphocholine + Lipid IIB (R12206, EC 2.3.1.251). Catalysed by lipid IVA palmitoyltransferase: CH47_1162.
2,3,2'3'-Tetrakis(3-hydroxytetradecanoyl)-D-glucosaminyl-1,6-beta-D-glucosamine 1,4'-bisphosphate => Lipid IVB. Palmitoylphosphatidylcholine + 2,3,2'3'-Tetrakis(3-hydroxytetradecanoyl)-D-glucosaminyl-1,6-beta-D-glucosamine 1,4'-bisphosphate <=> 2-Acyl-sn-glycero-3-phosphocholine + Lipid IVB (R12187, EC 2.3.1.251). Catalysed by lipid IVA palmitoyltransferase: CH47_1162.
Undecaprenyl phosphate alpha-L-Ara4N + Lipid IVB => Lipid IIB. Undecaprenyl phosphate alpha-L-Ara4N + Lipid IVB <=> Lipid IIB + di-trans,poly-cis-Undecaprenyl phosphate (R12207, EC 2.4.2.43). Catalysed by 4-amino-4-deoxy-L-arabinose transferase: CH47_1623.
Deacyl-lipid IVA => Deacyl-lipid IVB. Palmitoylphosphatidylcholine + Deacyl-lipid IVA <=> 2-Acyl-sn-glycero-3-phosphocholine + Deacyl-lipid IVB (R12200, EC 2.3.1.251). Catalysed by lipid IVA palmitoyltransferase: CH47_1162.
KDO2-lipid IVA => (9Z)-Hexadec-9-enoyl-KDO2-lipid IV(A). Hexadecenoyl-[acyl-carrier protein] + KDO2-lipid IVA <=> (9Z)-Hexadec-9-enoyl-KDO2-lipid IV(A) + Acyl-carrier protein (R10906, EC 2.3.1.242). Catalysed by KDO2-lipid IV(A) palmitoleoyltransferase: lpxL (CH47_3967).
(9Z)-Hexadec-9-enoyl-KDO2-lipid IV(A) => Palmitoleoyl-myristoyl-KDO2-lipid A. Tetradecanoyl-[acp] + (9Z)-Hexadec-9-enoyl-KDO2-lipid IV(A) <=> Palmitoleoyl-myristoyl-KDO2-lipid A + Acyl-carrier protein (R12197, EC 2.3.1.243). Catalysed by lauroyl-Kdo2-lipid IVA myristoyltransferase: msbB.
Undecaprenyl phosphate alpha-L-Ara4N + KDO2-lipid A => alpha-Kdo-(2->4)-alpha-Kdo-(2->6)-[4-P-L-Ara4N]-lipid A. KDO2-lipid A + Undecaprenyl phosphate alpha-L-Ara4N <=> alpha-Kdo-(2->4)-alpha-Kdo-(2->6)-[4-P-L-Ara4N]-lipid A + di-trans,poly-cis-Undecaprenyl phosphate (R09781, EC 2.4.2.43). Catalysed by 4-amino-4-deoxy-L-arabinose transferase: CH47_1623.
KDO2-lipid A => KDO2-lipid A 1-diphosphate. di-trans,poly-cis-Undecaprenyl diphosphate + KDO2-lipid A <=> di-trans,poly-cis-Undecaprenyl phosphate + KDO2-lipid A 1-diphosphate (R11186, EC 2.7.4.29). Catalysed by Kdo2-lipid A phosphotransferase: yeiU (CH47_852).
KDO2-lipid A => PEtN-KDO2-lipid A. Phosphatidylethanolamine + KDO2-lipid A <=> 1,2-Diacyl-sn-glycerol + PEtN-KDO2-lipid A (R11204, EC 2.7.8.42). Catalysed by KDO II ethanolaminephosphotransferase: eptB (CH47_3639).
KDO2-lipid A => KDO2-lipid A 1-(2-aminoethyl diphosphate). Phosphatidylethanolamine + KDO2-lipid A <=> Diacylglycerol + KDO2-lipid A 1-(2-aminoethyl diphosphate) (R11555, EC 2.7.8.43). Catalysed by lipid A ethanolaminephosphotransferase: eptA.
KDO2-lipid A 1-(2-aminoethyl diphosphate) => KDO2-lipid A 1,4'-bis(2-aminoethyl diphosphate). Phosphatidylethanolamine + KDO2-lipid A 1-(2-aminoethyl diphosphate) <=> Diacylglycerol + KDO2-lipid A 1,4'-bis(2-aminoethyl diphosphate) (R11557, EC 2.7.8.43). Catalysed by lipid A ethanolaminephosphotransferase: eptA.
KDO2-lipid A => 3'-O-Deacylated KDO2-lipid A. KDO2-lipid A + H2O <=> 3'-O-Deacylated KDO2-lipid A + (R)-3-(Tetradecanoyloxy)tetradecanoic acid (R12196, EC 3.1.1.-). Catalysed by lipid A 3-O-deacylase: CH47_2405.
KDO2-lipid A => (S)-2-Hydroxymyristate-modified lipid A. KDO2-lipid A + 2-Oxoglutarate + Oxygen <=> (S)-2-Hydroxymyristate-modified lipid A + Succinate + CO2 (R12210, EC 1.14.11.-). Catalysed by beta-hydroxylase: CH47_1986.
KDO2-lipid A => C16-KDO2-lipid A. Palmitoylphosphatidylcholine + KDO2-lipid A <=> 2-Acyl-sn-glycero-3-phosphocholine + C16-KDO2-lipid A (R12211, EC 2.3.1.251). Catalysed by lipid IVA palmitoyltransferase: CH47_1162.
Octadecanoyl-[acyl-carrier protein] + H. pylori KDO2-lipid IVA <=> Stearoyl-KDO2-lipid IVA + Acyl-carrier protein (R12193, EC 2.3.1.-). Catalysed by Kdo2-lipid IVA lauroyltransferase/acyltransferase: htrB.
3-Deoxy-D-manno-octulosonyl-lipid IV(A) + CMP-3-deoxy-D-manno-octulosonate <=> Di[3-deoxy-D-manno-octulosonyl]-lipid IV(A) + CMP (R06285, EC 2.4.99.13). Catalysed by 3-deoxy-D-manno-octulosonic-acid transferase: CH47_3427.

Other genes on the map:
rfaC (CH47_3426): lipopolysaccharide heptosyltransferase I [K02841; EC 2.4.99.23]
rfaF (CH47_3425): lipopolysaccharide heptosyltransferase II [K02843; EC 2.4.99.24]
rfaQ (CH47_2945): putative lipopolysaccharide heptosyltransferase III [K02849; EC 2.4.99.25]

Modules complete in this genome:
KDO2-lipid A biosynthesis, Raetz pathway, LpxL-LpxM type (M00060)
